One subsystem of Klebsiella_variicola_Metacyc (JunGeng/Microbiota-D3), a genome-scale metabolic model of Klebsiella variicola: 11 reactions and 19 genes.

1. 2,3-bisphosphoglycerate-dependent phosphoglycerate mutase, EC 5.4.2.11
   2-phospho-D-glycerate ⇌ 3-phospho-D-glycerate  (system)
   Genes: WP_002895089.1

2. 2,3-bisphosphoglycerate-independent phosphoglycerate mutase;2,3-bisphosphoglycerate-dependent phosphoglycerate mutase;cofactor-independent phosphoglycerate mutase, EC 5.4.2.12
   2-phospho-D-glycerate ⇌ 3-phospho-D-glycerate  (system)
   Genes: WP_008806854.1

3. phosphoglycerate kinase;3-phosphoglycerate kinase, EC 2.7.2.3
   ATP + 3-phospho-D-glycerate ⇌ ADP + 3-phospho-D-glyceroyl-phosphate  (system)
   Genes: WP_008806453.1

4. glyceraldehyde-3-phosphate dehydrogenase;NAD-dependent glyceraldehyde-3-phosphate dehydrogenase;NAD+-dependent glyceraldehyde-3-phosphate dehydrogenase;glyceraldehyde 3-phosphate dehydrogenase, EC 1.2.1.12
   D-glyceraldehyde 3-phosphate + NAD+ + phosphate ⇌ 3-phospho-D-glyceroyl-phosphate + NADH + H+  (system)
   Genes: WP_008807628.1 or WP_040968465.1

5. glucokinase;alpha-D-glucopyranose 6-kinase;ATP:D-glucose 6-phosphotransferase;hexokinase, EC 2.7.1.1, 2.7.1.2
   ATP + D-Glucose → ADP + D-glucose-6-phosphate + H+  (system)
   Genes: WP_012540954.1 or WP_022064638.1 or WP_032691385.1 or WP_040973920.1

6. phosphohexose isomerase;phosphoglucose isomerase;glucose-6-phosphate isomerase;Glucose-6-phosphate isomerase;glucose 6-phosphate isomerase, EC 5.3.1.9
   D-glucose-6-phosphate ⇌ beta-D-fructofuranose 6-phosphate  (system)
   Genes: WP_008807317.1

7. 6-phosphofructokinase;6-phosphofructose kinase, EC 2.7.1.11
   ATP + beta-D-fructofuranose 6-phosphate → ADP + beta-D-fructose 1,6-bisphosphate + H+  (system)
   Genes: WP_002882911.1 or WP_008804430.1 or WP_040970664.1

8. fructose-bisphosphate aldolase;fructose-1,6-bisphosphate aldolase;D-fructose-1,6-bisphosphate D-glyceraldehyde-3-phosphate-lyase (glycerone-phosphate-forming);fructose bisphosphate aldolase;D-fructose 1,6-bisphosphate aldolase, EC 4.1.2.13
   beta-D-fructose 1,6-bisphosphate ⇌ glycerone phosphate + D-glyceraldehyde 3-phosphate  (system)
   Genes: WP_004201578.1 or WP_008806452.1

9. triose phosphate isomerase;D-glyceraldehyde-3-phosphate aldose-ketose-isomerase;triosephosphate isomerase;triose-phosphate isomerase, EC 5.3.1.1
   D-glyceraldehyde 3-phosphate ⇌ glycerone phosphate  (system)
   Genes: WP_002922909.1

10. enolase;phosphoglycerate enolase;phosphopyruvate hydratase, EC 4.2.1.11
   2-phospho-D-glycerate ⇌ phosphoenolpyruvate + H2O  (system)
   Genes: WP_008806243.1

11. pyruvate kinase, EC 2.7.1.40
   ADP + phosphoenolpyruvate + H+ → ATP + pyruvate  (system)
   Genes: WP_002911440.1 or WP_012541397.1

Subsystem: glycolysis III (from glucose)